Generated by homology with MetaCyc database (JunGeng/Microbiota-D3): inosine-5'-phosphate biosynthesis III
Organism: Phocaeicola dorei DSM 17855
3 reactions and 4 genes.

reaction | equation | compartment | EC | gene rule | PMID
inosine monophosphate cyclohydrolase;IMP cyclohydrolase | IMP + H2O ⇌ 5-formamido-1-(5-phospho-D-ribosyl)-imidazole-4-carboxamide | system | 3.5.4.10 | purH [WP_007836449.1] or GKD17_RS02180 [WP_032935422.1] | -
phosphoribosylaminoimidazole-succinocarboxamide synthase;phosphoribosylamidoimidazole-succinocarboxamide synthetase | ATP + L-aspartate + 5-amino-1-(5-phospho-D-ribosyl)imidazole-4-carboxylate → ADP + 5'-phosphoribosyl-4-(N-succinocarboxamide)-5-aminoimidazole + H+ + phosphate | system | 6.3.2.6 | GKD17_RS06680 [WP_007842657.1] | -
adenylosuccinate lyase;SAICAR lyase;5'-phosphoribosyl-4-(N-succinocarboxamide)-5-aminoimidazole lyase | 5'-phosphoribosyl-4-(N-succinocarboxamide)-5-aminoimidazole ⇌ 5-amino-1-(5-phospho-D-ribosyl)imidazole-4-carboxamide + fumarate | system | 4.3.2.2 | purB [WP_007831283.1] | -